Organism: Saccharomyces cerevisiae S288C
Source: YMDB

## Proteins
Probable 1-acyl-sn-glycerol-3-phosphate acyltransferase (SLC1, YDL052C, P33333); Glycerol-3-phosphate O-acyltransferase 1 (GPT1, YBL011W, P32784); Glycerol-3-phosphate O-acyltransferase 2 (GPT2, YKR067W, P36148); Lysophospholipid acyltransferase (ALE1, YOR175C, Q08548); CDP-diacylglycerol--glycerol-3-phosphate 3-phosphatidyltransferase (PGS1, YCL004W, P25578); Phosphatidate cytidylyltransferase (CDS1, YBR029C, P38221); Cardiolipin synthase (CRD1, YDL142C, Q07560); Lipase 5 (TGL5, YOR081C, Q12043); Lipase 4 (TGL4, YKR089C, P36165); Phosphatidylglycerophosphatase GEP4, mitochondrial (GEP4, YHR100C, P38812); Taz1p (N1NWI7); Cld1p (N1P9W4); Mitochondrial distribution and morphology protein 35 (MDM35, YKL053C-A, O60200); Mitochondrial distribution and morphology protein 10 (MDM10, YAL010C, P18409); Maintenance of mitochondrial morphology protein 1 (MMM1, YLL006W, P41800); Mitochondrial distribution and morphology protein 34 (MDM34, YGL219C, P53083); Phosphatidate cytidylyltransferase, mitochondrial (TAM41, YGR046W, P53230); Protein UPS1, mitochondrial (UPS1, YLR193C, Q05776); Lysophosphatidic acid:oleoyl-CoA acyltransferase 1 (LOA1, YPR139C, Q06508); Mitochondrial distribution and morphology protein 12 (MDM12, YOL009C, Q92328)

## Metabolites
Coenzyme A; Glycerol 3-phosphate; Pyrophosphate; LPA(16:0/0:0); Cytidine triphosphate; Palmityl-CoA; Dihydroxyacetone phosphate; Cytidine monophosphate; NADPH; NADP; hexadec-2-enoyl-CoA; palmitoyl-CoA; hydron; water; phosphate; PA(16:0/16:1(9Z)); CL(12:0/14:1(9Z)/16:1(11Z)/28:1(11Z)); 1-MLCL(0:0/16:0/16:0/16:0); 2-MLCL(16:0/16:0/16:0/0:0); CDP-DG(12:0/14:1(9Z)); CDP-DG(16:1(11Z)/28:1(11Z)); PA(12:0/14:1(9Z)); PGP(16:0/16:0); PG(16:0/16:0); Glycerone phosphate

## Reactions of these enzymes among the pathway's metabolites
1. PA(12:0/14:1(9Z)) + Hydrogen Ion + Cytidine triphosphate => Pyrophosphate + CDP-DG(12:0/14:1(9Z)); enzyme: Phosphatidate cytidylyltransferase (CDS1), Phosphatidate cytidylyltransferase, mitochondrial (TAM41)
2. CDP-DG(12:0/14:1(9Z)) + Glycerol 3-phosphate => PGP(16:0/16:0) + Hydrogen Ion + Cytidine monophosphate; enzyme: CDP-diacylglycerol--glycerol-3-phosphate 3-phosphatidyltransferase (PGS1)
3. PGP(16:0/16:0) + water => phosphate + PG(16:0/16:0); enzyme: Phosphatidylglycerophosphatase GEP4, mitochondrial (GEP4)
4. PG(16:0/16:0) + CDP-DG(16:1(11Z)/28:1(11Z)) => Cytidine monophosphate + Hydrogen Ion + CL(12:0/14:1(9Z)/16:1(11Z)/28:1(11Z)); enzyme: Cardiolipin synthase (CRD1)
5. CL(12:0/14:1(9Z)/16:1(11Z)/28:1(11Z)) => 1-MLCL(0:0/16:0/16:0/16:0); enzyme: Cld1p (N1P9W4)
6. 2-MLCL(16:0/16:0/16:0/0:0) => CL(12:0/14:1(9Z)/16:1(11Z)/28:1(11Z)); enzyme: Taz1p (N1NWI7)

Pathway: Cardiolipin Biosynthesis CL(12:0/14:1(9Z)/16:1(11Z)/28:1(11Z)) (PW006674)